240226MC_FULL (carothersresearch/ECFERS): genome-scale metabolic model of an organism or community that the file does not name
File 240226MC_FULL.sbml in the GitHub repository carothersresearch/ECFERS.

The model has 161 reactions, 247 metabolites and 0 genes. Metabolites by compartment: default_compartment 247.

Subsystems (reactions, genes):
- Reactions with no subsystem: 161, 0